# Teichoic acid biosynthesis - Acidithiobacillus ferrooxidans ATCC 23270
KEGG pathway afr00552
Organism: Acidithiobacillus ferrooxidans ATCC 23270 (Prokaryotes > Bacteria > other Pseudomonadota > Acidithiobacillus)
Projected from a reference pathway through KEGG orthologs, so not all of it need apply to this organism.
Class: Metabolism > Glycan biosynthesis and metabolism

Reactions
di-trans,poly-cis-Undecaprenyl diphosphate => di-trans,poly-cis-Undecaprenyl phosphate. di-trans,poly-cis-Undecaprenyl diphosphate + H2O <=> di-trans,poly-cis-Undecaprenyl phosphate + Orthophosphate (R05627, EC 3.6.1.27). Catalysed by undecaprenyl-diphosphatase: AFE_0636.
UDP-D-glucose + 1,2-Diacyl-sn-glycerol => alpha-Glc-DAG. UDP-D-glucose + 1,2-Diacyl-sn-glycerol <=> UDP + alpha-Glc-DAG (R12902, EC 2.4.1.337). Catalysed by 1,2-diacylglycerol 3-alpha-glucosyltransferase: AFE_1427.
